Klebsiella_oxytoca_Metacyc (JunGeng/Microbiota-D3): protocatechuate degradation I (meta-cleavage pathway)
Organism: Klebsiella oxytoca
3 reactions and 4 genes.

1. 4-oxalomesaconate tautomerase, EC 5.3.2.8
   (1E)-4-oxobut-1-ene-1,2,4-tricarboxylate <=> (1E,3E)-4-hydroxybuta-1,3-diene-1,2,4-tricarboxylate  (system)
   Genes: WP_032749701.1 or WP_047724542.1

2. 4-oxalocitramalate aldolase;4-carboxy-4-hydroxy-2-oxoadipate aldolase, EC 4.1.3.17
   2-hydroxy-4-oxobutane-1,2,4-tricarboxylate <=> oxaloacetate + pyruvate  (system)
   Genes: WP_047722841.1

3. oxaloacetate beta-decarboxylase;oxaloacetate decarboxylase, EC 4.1.1.112
   oxaloacetate + H+ => CO2 + pyruvate  (system)
   Genes: WP_047723547.1

Genes: WP_032749701.1, WP_047724542.1, WP_047722841.1, WP_047723547.1